Carnobacterium_maltaromaticum_S47_bc42_testmultiplegenomes (TheMEMOLab/SalmonMicrobialGenomeAtlas_SMGA): genome-scale metabolic model of Carnobacterium maltaromaticum
File Carnobacterium_maltaromaticum_S47_bc42_testmultiplegenomes.mat in the GitHub repository TheMEMOLab/SalmonMicrobialGenomeAtlas_SMGA.
Created by DEMETER, Molecular Systems Physiology group

The model has 1024 reactions, 968 metabolites and 1119 genes. Metabolites by compartment: cytosol 875, extracellular space 93.

Subsystems (reactions, genes):
- Glycerophospholipid metabolism: 104, 32
- Exchange/demand reaction: 101, 145
- Transport, extracellular: 99, 253
- Fatty acid synthesis: 72, 11
- Nucleotide interconversion: 67, 51
- Cell wall biosynthesis: 65, 56
- Glycolysis/gluconeogenesis: 32, 68
- Lipopolysaccharide biosynthesis: 29, 1
- Methionine and cysteine metabolism: 23, 33
- Pyruvate metabolism: 22, 51
- Pyrimidine synthesis: 21, 12
- Peptide metabolism: 18, 3
- Ubiquinone and other terpenoid-quinone biosynthesis: 18, 13
- Pentose phosphate pathway: 18, 24
- Valine, leucine, and isoleucine metabolism: 17, 18
- Purine catabolism: 15, 19
- Glycine, serine, alanine, and threonine metabolism: 14, 30
- Pyrimidine catabolism: 14, 14
- NAD metabolism: 14, 23
- Fatty acid oxidation: 13, 11
- Purine synthesis: 13, 17
- Phenylalanine metabolism: 13, 21
- Folate metabolism: 13, 17
- Aminosugar metabolism: 12, 20
- Arginine and proline metabolism: 11, 20
- Alanine and aspartate metabolism: 10, 15
- Tryptophan metabolism: 9, 13
- Lysine metabolism: 9, 11
- Starch and sucrose metabolism: 9, 20
- Terpenoid backbone biosynthesis: 9, 15
- Inositol phosphate metabolism: 8, 15
- Citric acid cycle: 8, 10
- CoA synthesis: 8, 7
- Vitamin B6 metabolism: 7, 9
- Vitamin B12 metabolism: 7, 2
- Glutamate metabolism: 6, 13
- Reactions with no subsystem: 6, 17
- Pentose and glucuronate interconversions: 5, 9
- Butanoate metabolism: 5, 5
- Urea cycle: 5, 26
- Glutathione metabolism: 5, 8
- Tyrosine metabolism: 5, 11
- Squalene and cholesterol synthesis: 5, 11
- Fructose and mannose metabolism: 5, 8
- Vitamin B2 metabolism: 5, 9
- Propanoate metabolism: 4, 4
- Nucleotide salvage pathway: 4, 6
- Cholesterol metabolism: 4, 5
- Biotin metabolism: 3, 3
- Methane metabolism: 3, 4
- Heme synthesis: 3, 5
- Galactose metabolism: 3, 8
- Glyoxylate and dicarboxylate metabolism: 3, 2
- Unassigned: 3, 2
- Benzoate degradation: 2, 4
- Tetrahydrobiopterin metabolism: 2, 1
- Nucleotide sugar metabolism: 2, 3
- Histone phosphorylation: 2, 14
- ROS detoxification: 2, 3
- Ascorbate and aldarate metabolism: 1, 1
- Miscellaneous: 1, 3
- Histidine metabolism: 1, 2
- Oxidative phosphorylation: 1, 3
- Lipoate metabolism: 1, 3
- Selenoamino acid metabolism: 1, 1
- Plant polysaccharide degradation: 1, 2
- Thiamine metabolism: 1, 2
- Others: 1, 1
- Sulfur metabolism: 1, 5